Thiamine Metabolism in Yarrowia lipolytica CLIB122
Subsystem of Model Exported from COBRA Toolbox (Ampholyt/ppa-yli-comparison), a genome-scale metabolic model of Yarrowia lipolytica CLIB122. It holds 14 reactions and 10 genes.

reaction | equation | compartment | EC | gene rule | PMID
4 amino 5 hydroxymethyl 2 methylpyrimidine synthetase | 5 amino 1 5 phospho D ribosyl imidazole + 2 H → 4 Amino 5 hydroxymethyl 2 methylpyrimidine + Glycolaldehyde + Phosphate | cytoplasm | - | - | -
hydroxymethylpyrimidine kinase ATP | 4 Amino 5 hydroxymethyl 2 methylpyrimidine + ATP → 4 Amino 2 methyl 5 phosphomethylpyrimidine + ADP + H | cytoplasm | 2.7.1.49 | YALI0E04224g | -
phosphomethylpyrimidine kinase | 4 Amino 2 methyl 5 phosphomethylpyrimidine + ATP → 2 Methyl 4 amino 5 hydroxymethylpyrimidine diphosphate + ADP | cytoplasm | 2.7.4.7 | YALI0E04224g | -
thiamine phosphate diphosphorylase | 2 Methyl 4 amino 5 hydroxymethylpyrimidine diphosphate + 4 Methyl 5 2 phosphoethyl thiazole + H → Diphosphate + Thiamin_monophosphate | cytoplasm | 2.5.1.3 | YALI0C15554g | -
thiamin phosphatase | H2O + Thiamin_monophosphate → Phosphate + Thiamin | cytoplasm | 3.1.3.2 | - | -
thiamine diphosphokinase | ATP + Thiamin → AMP + H + Thiamine_diphosphate | cytoplasm | 2.7.6.2 | YALI0E21351g | -
thiamine diphosphate kinase | ATP + Thiamine_diphosphate → ADP + Thiamin_triphosphate | cytoplasm | 2.7.4.15, 2.7.6.2 | YALI0E21351g | -
thiaminase | H2O + Thiamin → 4 Amino 5 hydroxymethyl 2 methylpyrimidine + 4 Methyl 5 2 hydroxyethyl thiazole + H | cytoplasm | 3.5.99.2 | - | -
hydroxyethylthiazole kinase | 4 Methyl 5 2 hydroxyethyl thiazole + ATP → 4 Methyl 5 2 phosphoethyl thiazole + ADP + H | cytoplasm | 2.7.1.50 | YALI0C15554g | -
thiamine phosphate kinase | ATP + Thiamin_monophosphate → ADP + Thiamine_diphosphate | cytoplasm | - | - | -
thiamin diphosphatase extracellular | 2 H2O + Thiamine_diphosphate → H + 2 Phosphate + Thiamin | extracellular | 3.1.3.2 | YALI0A12573g and YALI0E27093g and YALI0E32681g and YALI0E35222g and YALI0F23067g and YALI0F25773g | -
thiamin phosphatase extracellular | H2O + Thiamin_monophosphate → Phosphate + Thiamin | extracellular | 3.1.3.2 | YALI0A12573g and YALI0E27093g and YALI0E32681g and YALI0E35222g and YALI0F23067g and YALI0F25773g | -
thiazole phosphate synthesis xylulose 5 phosphate yeast specific | O Acetyl L homoserine + L_Cysteine + Glycine + H + D Xylulose 5 phosphate → 4_Aminobutanoate + 4 Methyl 5 2 phosphoethyl thiazole + Acetate + CO2 + 3 H2O + Ammonium + Pyruvate | cytoplasm | - | - | -
thiazole phosphate synthesis ribose 5 phosphate yeast specifc | O Acetyl L homoserine + L_Cysteine + Glycine + H + alpha D Ribose 5 phosphate → 4_Aminobutanoate + 4 Methyl 5 2 phosphoethyl thiazole + Acetate + CO2 + 3 H2O + Ammonium + Pyruvate | cytoplasm | - | YALI0A09768g | -

Genes: YALI0C15554g, YALI0E04224g, YALI0A12573g, YALI0E27093g, YALI0E32681g, YALI0E35222g, YALI0F23067g, YALI0F25773g, YALI0A09768g, YALI0E21351g